One subsystem of Lactobacillus paracasei subsp. paracasei Lpp48 (Tjmoutinho/Lactobacillus), a genome-scale metabolic model of Lacticaseibacillus paracasei subsp. paracasei Lpp48: 4 reactions and 3 genes.
The model file names no subsystems; reactions are grouped by the subsystem or pathway that their identifiers have in BiGG, VMH, KEGG or MetaCyc, so a group may be only a fragment of its pathway.

1. Palmitoyl-CoA:retinol O-acyltransferase, EC 2.3.1.76
   Palmitoyl-CoA + Retinol ⇌ CoA + Retinol palmitate  (cytosol)
   Genes: 1256217_._3_._peg_._1106

2. Acyl-CoA:retinol O-acyltransferase, EC 2.3.1.76
   Retinol + Acyl-CoA ⇌ CoA + H+ + Retinyl ester  (cytosol)
   Genes: 1256217_._3_._peg_._1106

3. Retinol:NAD+ oxidoreductase, EC 1.1.1.1, 1.1.1.105
   NAD + Retinol ⇌ NADH + H+ + Retinal  (cytosol)
   Genes: 1256217_._3_._peg_._2622 or 1256217_._3_._peg_._730

4. Palmitoyl-CoA:retinol O-acyltransferase, EC 2.3.1.76
   Palmitoyl-CoA + 11-cis-Retinol ⇌ CoA + 11-cis-Retinyl palmitate  (cytosol)
   Genes: 1256217_._3_._peg_._1106

Subsystem: Retinol metabolism